One subsystem of 1590.4735 (emmamglass/ProbioticsAndWomensHealth), a genome-scale metabolic model of Lactiplantibacillus plantarum: 20 reactions and 34 genes.
The model file names no subsystems; reactions are grouped by the subsystem or pathway that their identifiers have in BiGG, VMH, KEGG or MetaCyc, so a group may be only a fragment of its pathway.
Identifiers like caer:CSV91_07250 are KEGG genes, often of other species, which seem to stand in for this genome's matching genes.

reaction | equation | compartment | EC | gene rule | PMID
ATP:(R)-glycerate 2-phosphotransferase | Glycerate + ATP ⇌ 2-Phospho-D-glycerate + ADP + H+ | cytosol | 2.7.1.-, 2.7.1.165, 2.7.1.31 | caer:CSV91_07250 or lps:LPST_C2689 | -
Ribokinase | D-Ribose + ATP ⇌ ADP + H+ + ribose-5-phosphate | cytosol | 2.7.1.15 | mbj:KQ51_01759 or sera:Ser39006_001455 or sfr:Sfri_3407 or lpj:JDM1_2928 or lpl:lp_2251 | -
5-phosphoribose isomerase | ribose-5-phosphate ⇌ D-Ribulose5-phosphate | cytosol | 5.3.1.6 | lps:LPST_C0298 or lpl:lp_0602 | -
Phosphogluconate Dehydrogenase (Decarboxylating) | NADP + 6-Phospho-D-gluconate ⇌ NADPH + CO2 + D-Ribulose5-phosphate | cytosol | 1.1.1.351, 1.1.1.44 | lps:LPST_C1216 or snu:SPNA45_01674 or lpl:lp_1251 | -
Erythrose-4-Phosphate Epimerase | D-Ribulose5-phosphate ⇌ D-Xylulose5-phosphate | cytosol | 5.1.3.1 | lps:LPST_C1286 or cml:BN424_1535 | -
D-Xylulose 5-Phosphate D-Glyceraldehyde-3-Phosphate-Lyase (Adding Phosphate; Acetyl-Phosphate-Forming) | D-Xylulose5-phosphate + Phosphate → H2O + Glyceraldehyde3-phosphate + Acetylphosphate | cytosol | 4.1.2.22, 4.1.2.9 | lps:LPST_C2900 or lpl:lp_2659 | -
Transaldolase | Sedoheptulose7-phosphate + Glyceraldehyde3-phosphate ⇌ D-fructose-6-phosphate + D-Erythrose4-phosphate | cytosol | 2.2.1.2 | lps:LPST_C2889 or cpat:CLPA_c08110 | -
D-Fructose 6-phosphate:D-glyceraldehyde-3-phosphate glycolaldehyde transferase | D-Xylulose5-phosphate + D-Erythrose4-phosphate ⇌ Glyceraldehyde3-phosphate + 6-O-phosphonato-beta-D-fructofuranose | cytosol | 2.2.1.1 | lps:LPST_C2888 or lps:LPST_C0868 or apv:Apar_0129 | -
2-Dehydro-3-Deoxy-D-Gluconate-6-Phosphate D-Glyceraldehyde-3-Phosphate-Lyase | 2-Keto-3-deoxy-6-phosphogluconate ⇌ Pyruvate + Glyceraldehyde3-phosphate | cytosol | 4.1.2.-, 4.1.2.14 | esc:Entcl_3816 | -
Transketolase | D-Xylulose5-phosphate + alpha-D-Ribose 5-phosphate ⇌ Glyceraldehyde3-phosphate + Sedoheptulose7-phosphate | cytosol | 2.2.1.1 | lps:LPST_C2888 or lps:LPST_C0868 or apv:Apar_0129 | -
5-phosphoribose pyrophosphorylase | ATP + ribose-5-phosphate ⇌ AMP + H+ + PRPP | cytosol | 2.7.6.1 | lpl:lp_0471 or lpj:JDM1_1814 | -
ATP:D-ribose-5-phosphate diphosphotransferase | ATP + alpha-D-Ribose 5-phosphate ⇌ AMP + H+ + PRPP | cytosol | 2.7.6.1 | - | -
Deoxyribokinase | deoxyribose-5-phosphate + ADP + H+ ⇌ Thyminose + ATP | cytosol | 2.7.1.15 | mbj:KQ51_01759 or sera:Ser39006_001455 or sfr:Sfri_3407 or lpj:JDM1_2928 or lpl:lp_2251 | -
Gluconokinase | GLCN + ATP ⇌ 6-Phospho-D-gluconate + ADP + H+ | cytosol | 2.7.1.12 | lps:LPST_C1014 | -
6-Phosphogluconolactonase | 6-phospho-D-glucono-1-5-lactone + H2O ⇌ H+ + 6-Phospho-D-gluconate | cytosol | 3.1.1.31 | lpl:lp_2219 | -
ATP:2-dehydro-3-deoxy-D-gluconate 6-phosphotransferase | 2-keto-3-deoxygluconate + ATP ⇌ 2-Dehydro-3-deoxy-D-galactonate 6-phosphate + ADP + H+ | cytosol | 2.7.1.45 | lps:LPST_C0206 or pse:NH8B_4087 or sulz:C1J03_17390 | -
beta-D-Glucose:NADP+ 1-oxoreductase | NADP + beta-D-Glucose ⇌ Gluconolactone + NADPH + H+ | cytosol | 1.1.1.119, 1.1.1.47 | lps:LPST_C2363 or pig:EGT29_20780 | -
beta-D-Glucose:NAD+ 1-oxoreductase | NAD + beta-D-Glucose ⇌ NADH + H+ + Gluconolactone | cytosol | 1.1.1.118, 1.1.1.47 | lps:LPST_C2363 or pig:EGT29_20780 | -
Phosphoglucomutase | Ribose 1-phosphate ⇌ alpha-D-Ribose 5-phosphate | cytosol | 5.4.2.2, 5.4.2.7 | lps:LPST_C0594 or salx:SALLE_v1c03860 | -
6-phosphoglucose dehydrogenase | NADP + beta-D-Glucose 6-phosphate ⇌ NADPH + H+ + 6-phospho-D-glucono-1-5-lactone | cytosol | 1.1.1.49 | lpl:lp_2681 | -

Genes: caer:CSV91_07250, lps:LPST_C2689, lps:LPST_C0298, lpl:lp_0602, lps:LPST_C2889, cpat:CLPA_c08110, mbj:KQ51_01759, sera:Ser39006_001455, sfr:Sfri_3407, lpj:JDM1_2928, lpl:lp_2251, lps:LPST_C1014, lps:LPST_C2900, lpl:lp_2659, lps:LPST_C1216, snu:SPNA45_01674, lpl:lp_1251, lps:LPST_C0206, pse:NH8B_4087, sulz:C1J03_17390, lps:LPST_C2363, pig:EGT29_20780, lpl:lp_0471, lpj:JDM1_1814, lpl:lp_2219, lps:LPST_C0594, salx:SALLE_v1c03860, lps:LPST_C1286, cml:BN424_1535, esc:Entcl_3816, lps:LPST_C2888, lps:LPST_C0868, apv:Apar_0129, lpl:lp_2681

Subsystem: Pentose phosphate pathway